Lysine metabolism in an organism or community that the file does not name
Subsystem of 1101 (emmaatlls/git_repository_emma), a genome-scale metabolic model of an organism or community that the file does not name. It holds 13 reactions and 17 genes.
The model file names no subsystems; reactions are grouped by the subsystem or pathway that their identifiers have in BiGG, VMH, KEGG or MetaCyc, so a group may be only a fragment of its pathway.

reaction | equation | compartment | EC | gene rule | PMID
D Amino acid dehydrogenase | FAD + H2O + D-Lysine → 6-Amino-2-oxohexanoate + FADH2 + Ammonium | cytosol | - | HAOEBK_01702 or HAOEBK_03450 or HAOEBK_05765 | -
PPD2CSPp spontaneous cyclization reaction | 6-Amino-2-oxohexanoate → Delta1-Piperideine-2-carboxylate + H2O | cytosol | - | none (spontaneous) | -
L PipecolateNADP 2 oxidoreductase | Delta1-Piperideine-2-carboxylate + H+ + NADPH → L-pipecolic acid; piperidine-2-carboxylic acid + NADP+ | cytosol | 1.5.1.1, 1.5.1.21, 1.5.1.25 | HAOEBK_02064 | -
L Pipecolateoxygen 1 6 oxidoreductase | L-pipecolic acid; piperidine-2-carboxylic acid + O2 → Hydrogen peroxide + H+ + 2,3,4,5-Tetrahydropyridine-2-carboxylate | cytosol | 1.5.3.7 | HAOEBK_05757 | -
AAPSAS | H2O + H+ + 2,3,4,5-Tetrahydropyridine-2-carboxylate ⇌ L 2 Aminoadipate 6 semialdehyde | cytosol | 1.2.1.31, 1.4.1.18 | none (spontaneous) | -
L-aminoadipate-semialdehyde dehydrogenase (NADH) | L 2 Aminoadipate 6 semialdehyde + H2O + NAD+ → L 2 Aminoadipate + 2 H+ + NADH | cytosol | 1.2.1.31 | HAOEBK_05761 | -
2 aminoadipate transaminase | 2 Oxoadipate + L-Glutamate ⇌ L 2 Aminoadipate + 2-Oxoglutarate | cytosol | 2.6.1.39 | HAOEBK_00187 or HAOEBK_01606 or HAOEBK_03661 | -
5-aminopentanoate:2-oxoglutarate aminotransferase | 5-Aminopentanoate + 2-Oxoglutarate ⇌ L-Glutamate + 5-Oxopentanoate | cytosol | 2.6.1.48 | HAOEBK_00365 | -
Glutarate-semialdehyde:NAD+ oxidoreductase | H2O + NAD+ + 5-Oxopentanoate ⇌ Glutarate + 2 H+ + NADH | cytosol | 1.2.1.20 | HAOEBK_04514 or HAOEBK_05880 | -
Glutaryl-CoA synthetase | ATP + CoA + Glutarate → ADP + Glutaryl-CoA mitochondria + Phosphate | cytosol | 6.2.1.6 | HAOEBK_05596 | -
Glutaryl CoAdihydrolipoamide S succinyltransferase | S-Glutaryldihydrolipoamide + CoA ⇌ Dihydrolipoamide + Glutaryl-CoA mitochondria | cytosol | 2.3.1.61 | HAOEBK_05594 or HAOEBK_05595 | -
Glutaryl-CoA dehydrogenase (citosol) | FAD + Glutaryl-CoA mitochondria + H+ → Crotonoyl-CoA + CO2 + FADH2 | cytosol | 1.3.8.6, 1.3.99.7 | HAOEBK_03203 or HAOEBK_03884 | -
2 Oxoadipatelipoamde 2 oxidoreductase decarboxylating and acceptor succinylating | 2 Oxoadipate + H+ + Lipoamide → S-Glutaryldihydrolipoamide + CO2 | cytosol | 1.2.4.2 | HAOEBK_05594 | -

Genes: HAOEBK_02064, HAOEBK_05761, HAOEBK_00187, HAOEBK_01606, HAOEBK_03661, HAOEBK_00365, HAOEBK_01702, HAOEBK_03450, HAOEBK_05765, HAOEBK_05596, HAOEBK_05594, HAOEBK_05595, HAOEBK_03203, HAOEBK_03884, HAOEBK_05757, HAOEBK_04514, HAOEBK_05880